Model Exported from COBRA Toolbox (emilpaulitz/PCM): C5-Branched dibasic acid metabolism
Organism: an organism or community that the file does not name
4 reactions and 3 genes.

reaction | equation | compartment | EC | gene rule | PMID
R00994: (2R,3S)-3-methylmalate:NAD+ oxidoreductase | NADH + CO2, carbon dioxide + 2 H+, proton + 2-Oxobutanoate <=> NAD+ + D-erythro-3-Methylmalate | chloroplast | 1.1.1.85 | At1g31180 or At1g80560 or At5g14200 | -
R03896: (R)-2-methylmalate hydro-lyase (2-methylmaleate-forming) | (R)-2-Methylmalate => H2O, water + 2-Methylmaleate | chloroplast | 4.2.1.35 | - | -
R03898: 2-methylmaleate hydratase; | H2O, water + 2-Methylmaleate => D-erythro-3-Methylmalate | chloroplast | 4.2.1.35 | - | -
R07399: rxn05109 | H2O, water + Pyruvate + [FA0705] CoA 2:0 [Acetyl coenzyme A] + H+, proton => CoA + (R)-2-Methylmalate | chloroplast | 2.3.3.21 | - | -